Carbohydrates and related molecules in Anaerotignum lactatifermentans DSM 14214
Subsystem of EMBL GEMs Anaerotignum lactatifermentans DSM 14214, a genome-scale metabolic model of Anaerotignum lactatifermentans DSM 14214. It holds 3 reactions and 2 genes.
The model file names no subsystems; reactions are grouped by the subsystem or pathway that their identifiers have in BiGG, VMH, KEGG or MetaCyc, so a group may be only a fragment of its pathway.

- L-Arabinose + H+ + NADPH <-> NADP+ + L Arabinitol in the cytosol. Arabinose reductase (EC 1.1.1.2, 1.1.1.21), encoded by WP_072852508.1.
- 2 Glyoxylate + H+ -> CO2 + 2 Hydroxy 3 oxopropanoate in the cytosol. Glyoxalate carboligase (EC 4.1.1.47), no gene assigned.
- (R)-Glycerate + NAD+ <-> H+ + NADH + 2 Hydroxy 3 oxopropanoate in the cytosol. 2 hydroxy 3 oxopropionate reductase  NAD (EC 1.1.1, 1.1.1.60), encoded by INF29_RS10095 [WP_072851453_1].